One subsystem of AGORA2 Clostridiaceae nov ERR2221361, a genome-scale metabolic model of Clostridiaceae nov ERR2221361, version 2.01: 15 reactions and 21 genes.

- L-aspartate + ATP -> 4-Phospho-L-aspartate + ADP in the cytosol. aspartate kinase, irreversible, encoded by ERR2221361.contigs.RAST.CDS.2524.
- L-Aspartate 4-semialdehyde + Nicotinamide adenine dinucleotide phosphate + hydrogenphosphate <-> 4-Phospho-L-aspartate + proton + Nicotinamide adenine dinucleotide phosphate - reduced in the cytosol. aspartate-semialdehyde dehydrogenase (EC 1.2.1.11), encoded by ERR2221361.contigs.RAST.CDS.2808.
- L-homoserine + Nicotinamide adenine dinucleotide <-> L-Aspartate 4-semialdehyde + proton + Nicotinamide adenine dinucleotide - reduced in the cytosol. homoserine dehydrogenase (NADH) (EC 1.1.1.3), encoded by ERR2221361.contigs.RAST.CDS.1362.
- L-homoserine + Nicotinamide adenine dinucleotide phosphate <-> L-Aspartate 4-semialdehyde + proton + Nicotinamide adenine dinucleotide phosphate - reduced in the cytosol. homoserine dehydrogenase (NADPH) (EC 1.1.1.3), encoded by ERR2221361.contigs.RAST.CDS.1362.
- 3-Phospho-D-glycerate + Nicotinamide adenine dinucleotide <-> 3-phosphonatooxypyruvate(3-) + proton + Nicotinamide adenine dinucleotide - reduced in the cytosol. 3-Phospho-D-glycerateNAD+ 2-oxidoreductase (EC 1.1.1.95), encoded by ERR2221361.contigs.RAST.CDS.2993 or ERR2221361.contigs.RAST.CDS.42.
- Water + O-Phospho-L-serine -> hydrogenphosphate + L-serine in the cytosol. Phosphoserine Phosphatase (L-Serine) (EC 3.1.3.3), encoded by ERR2221361.contigs.RAST.CDS.284 or ERR2221361.contigs.RAST.CDS.2317.
- L-serine + 5,6,7,8-Tetrahydrofolate -> Glycine + Water + 5,10-Methylenetetrahydrofolate in the cytosol. glycine hydroxymethyltransferase, encoded by ERR2221361.contigs.RAST.CDS.1983.
- Glycine + proton + Lipoylprotein -> S-Aminomethyldihydrolipoylprotein + Carbon dioxide in the cytosol. glycine-cleavage complex (EC 1.4.4.2), encoded by ERR2221361.contigs.RAST.CDS.2960 or ERR2221361.contigs.RAST.CDS.2961.
- S-Aminomethyldihydrolipoylprotein + 5,6,7,8-Tetrahydrofolate -> Dihydrolipolprotein + 5,10-Methylenetetrahydrofolate + Ammonium in the cytosol. glycine cleavage complex (EC 2.1.2.10), encoded by ERR2221361.contigs.RAST.CDS.2963 and ERR2221361.contigs.RAST.CDS.2962.
- Dihydrolipolprotein + Nicotinamide adenine dinucleotide -> proton + Lipoylprotein + Nicotinamide adenine dinucleotide - reduced in the cytosol. glycine-cleavage complex (EC 1.8.1.4), encoded by (ERR2221361.contigs.RAST.CDS.2959 or ERR2221361.contigs.RAST.CDS.2694) or (ERR2221361.contigs.RAST.CDS.2962 and unknown gene) or (ERR2221361.contigs.RAST.CDS.2962 and ERR2221361.contigs.RAST.CDS.2960 and ERR2221361.contigs.RAST.CDS.2961).
- Acetyl-CoA + Glycine <-> L-2-amino-3-oxobutanoic acid + Coenzyme A in the cytosol. glycine C-acetyltransferase (EC 2.3.1.29), encoded by ERR2221361.contigs.RAST.CDS.638.
- L-threonine <-> Acetaldehyde + Glycine in the cytosol. Threonine Aldolase (EC 4.1.2.5), encoded by ERR2221361.contigs.RAST.CDS.2095 or ERR2221361.contigs.RAST.CDS.1573.
- Pyruvate + L-serine <-> L-alanine + 3-hydroxypyruvate in the cytosol. serine-pyruvate aminotransferase (EC 2.6.1.51), encoded by unknown gene and (ERR2221361.contigs.RAST.CDS.41 or ERR2221361.contigs.RAST.CDS.2).
- Water + O-phosphonato-L-homoserine(2-) -> hydrogenphosphate + L-threonine in the cytosol. Threonine Synthase (EC 4.2.3.1), encoded by ERR2221361.contigs.RAST.CDS.151.
- Nicotinamide adenine dinucleotide + L-threonine -> L-2-amino-3-oxobutanoic acid + proton + Nicotinamide adenine dinucleotide - reduced in the cytosol. L-threonine dehydrogenase (EC 1.1.1.103), encoded by ERR2221361.contigs.RAST.CDS.637.

Genes: ERR2221361.contigs.RAST.CDS.2808, ERR2221361.contigs.RAST.CDS.2524, ERR2221361.contigs.RAST.CDS.2960, ERR2221361.contigs.RAST.CDS.2961, ERR2221361.contigs.RAST.CDS.2963, ERR2221361.contigs.RAST.CDS.2962, ERR2221361.contigs.RAST.CDS.2959, ERR2221361.contigs.RAST.CDS.2694, ERR2221361.contigs.RAST.CDS.1983, ERR2221361.contigs.RAST.CDS.638, ERR2221361.contigs.RAST.CDS.1362, ERR2221361.contigs.RAST.CDS.2993, ERR2221361.contigs.RAST.CDS.42, ERR2221361.contigs.RAST.CDS.284, ERR2221361.contigs.RAST.CDS.2317, ERR2221361.contigs.RAST.CDS.41, ERR2221361.contigs.RAST.CDS.2, ERR2221361.contigs.RAST.CDS.2095, ERR2221361.contigs.RAST.CDS.1573, ERR2221361.contigs.RAST.CDS.637, ERR2221361.contigs.RAST.CDS.151

Subsystem: Glycine, serine, alanine, and threonine metabolism